Pseudomonas putida KT2440 (brsynth/rptools): metacyc:Calvin-Benson-Bassham cycle
Organism: Pseudomonas putida KT2440
3 reactions and 3 genes.

1. R243773E7, EC 5.1.3.1
   D-ribulose 5-phosphate ⇌ D-xylulose 5-phosphate  (cytoplasm)
   Genes: Q88QS3_PSEPK
   Rhea 13677, 13678; KEGG R01529; MetaNetX MNXR104083

2. R9FED80B1, EC 5.3.1.1
   D-glyceraldehyde 3-phosphate ⇌ dihydroxyacetone phosphate  (cytoplasm)
   Genes: TPIS_PSEPK
   Rhea 18585, 18586; KEGG R01015; MetaNetX MNXR104918

3. RFDE90BF1, EC 2.7.2.3
   3-phospho-D-glycerate + ATP ⇌ 3-phospho-D-glyceroyl phosphate + ADP  (cytoplasm)
   Genes: PGK_PSEPK
   Rhea 14801, 14802; KEGG R01512; MetaNetX MNXR102538